2702.149 (emmamglass/bacterialvaginosis_interactions): Citrate cycle (TCA cycle)
Organism: Gardnerella vaginalis
3 reactions and 3 genes.
The model file names no subsystems; reactions are grouped by the subsystem or pathway that their identifiers have in BiGG, VMH, KEGG or MetaCyc, so a group may be only a fragment of its pathway.
The model names genes by KEGG entries, such as ccv:CCV52592_0433. These are probably homologs, not this organism's own genes.

1. Fumarate Hydratase, EC 4.2.1.2
   L-Malate <-> H2O + Fumarate  (cytosol)
   Genes: ccv:CCV52592_0433

2. Complex_II, EC 1.3.5.1
   Succinate + Q <-> QH2 + Fumarate  (cytosol)
   Genes: gvg:HMPREF0421_20564 or gvh:HMPREF9231_0611

3. Acetyl-Coa:Oxaloacetate C-Acetyltransferase [(Pro-S)-Carboxymethyl-Forming, Adp-Phosphorylating], EC 2.3.3.8
   Citrate + ATP + CoA <-> ADP + Phosphate + Acetyl-CoA + Oxaloacetate  (cytosol)

Genes: ccv:CCV52592_0433, gvg:HMPREF0421_20564, gvh:HMPREF9231_0611